Liners_draftGEM_v4 (V-Varga/Vaginomics__GEMs_MCMM): alpha-Linolenic acid metabolism
Organism: an organism or community that the file does not name
4 reactions and 1 gene.

reaction | equation | compartment | EC | gene rule | PMID
R12140 | H2O + 9Z 15Z 13S 12 13 Epoxyoctadeca 9 11 15 trienoic acid ⇌ 9 Hydroxy 12 oxo 10 E 15 Z octadecadienoic acid | system | - | - | -
R07891: rxn07681 | Acetyl_CoA + OPC6_CoA ⇌ CoA + 3 Oxo OPC8 CoA | system | 2.3.1.16 | Liners_WP_006737047.1 | -
R07895: rxn07685 | Acetyl_CoA + OPC4_CoA ⇌ CoA + 3 Oxo OPC6 CoA | system | 2.3.1.16 | Liners_WP_006737047.1 | -
R07899: rxn07689 | Acetyl_CoA + 7 Isojasmonic acid CoA ⇌ CoA + 3 Oxo OPC4 CoA | system | 2.3.1.16 | Liners_WP_006737047.1 | -